Transport reactions in Homo sapiens (part 6 of 21)
Subsystem of blankName (saracardoso/Metabolic_Models), a genome-scale metabolic model of Homo sapiens. It holds 4034 reactions and 586 genes.

860. MAR05575
   homoserine [cytosol] + threonine [extracellular] <-> homoserine [extracellular] + threonine [cytosol]
   Genes: SLC7A5
   Evidence: PMID 14770309, 14770310

861. MAR05577
   homoserine [cytosol] + isoleucine [extracellular] <-> homoserine [extracellular] + isoleucine [cytosol]
   Genes: SLC7A5
   Evidence: PMID 14770309, 14770310

862. MAR05800
   homoserine [extracellular] + Na+ [extracellular] + serine [cytosol] -> homoserine [cytosol] + Na+ [cytosol] + serine [extracellular]
   Genes: SLC7A6
   Evidence: PMID 14770309, 14770310

863. MAR05531
   homoserine [cytosol] + tryptophan [extracellular] -> homoserine [extracellular] + tryptophan [cytosol]
   Genes: SLC7A5 or ABCA1
   Evidence: PMID 14770309, 14770310 Closed in the default model.

864. MAR05801
   homoserine [extracellular] + methionine [cytosol] + Na+ [extracellular] -> homoserine [cytosol] + methionine [extracellular] + Na+ [cytosol]
   Genes: SLC7A6
   Evidence: PMID 14770309, 14770310

865. MAR05540
   homoserine [cytosol] + phenylalanine [extracellular] -> homoserine [extracellular] + phenylalanine [cytosol]
   Genes: SLC7A5 or ABCA1
   Evidence: PMID 14770309, 14770310 Closed in the default model.

866. MAR05802
   homoserine [extracellular] + Na+ [extracellular] + tryptophan [cytosol] -> homoserine [cytosol] + Na+ [cytosol] + tryptophan [extracellular]
   Genes: SLC7A6
   Evidence: PMID 14770309, 14770310

867. MAR05645
   homoserine [cytosol] + Na+ [extracellular] + serine [extracellular] -> homoserine [extracellular] + Na+ [cytosol] + serine [cytosol]
   Genes: SLC7A6 or SLC7A5
   Evidence: PMID 14770309, 14770310

868. MAR05803
   homoserine [extracellular] + Na+ [extracellular] + phenylalanine [cytosol] -> homoserine [cytosol] + Na+ [cytosol] + phenylalanine [extracellular]
   Genes: SLC7A6
   Evidence: PMID 14770309, 14770310

869. MAR05660
   homoserine [cytosol] + methionine [extracellular] + Na+ [extracellular] -> homoserine [extracellular] + methionine [cytosol] + Na+ [cytosol]
   Genes: SLC7A6 or SLC7A5
   Evidence: PMID 14770309, 14770310

870. MAR05804
   homoserine [extracellular] + Na+ [extracellular] + tyrosine [cytosol] -> homoserine [cytosol] + Na+ [cytosol] + tyrosine [extracellular]
   Genes: SLC7A6
   Evidence: PMID 14770309, 14770310

871. MAR05675
   homoserine [cytosol] + Na+ [extracellular] + tryptophan [extracellular] -> homoserine [extracellular] + Na+ [cytosol] + tryptophan [cytosol]
   Genes: SLC7A6 or SLC7A5
   Evidence: PMID 14770309, 14770310

872. MAR05806
   homoserine [extracellular] + leucine [cytosol] + Na+ [extracellular] -> homoserine [cytosol] + leucine [extracellular] + Na+ [cytosol]
   Genes: SLC7A6
   Evidence: PMID 14770309, 14770310

873. MAR05690
   homoserine [cytosol] + Na+ [extracellular] + phenylalanine [extracellular] -> homoserine [extracellular] + Na+ [cytosol] + phenylalanine [cytosol]
   Genes: SLC7A6
   Evidence: PMID 14770309, 14770310

874. MAR05807
   homoserine [extracellular] + Na+ [extracellular] + proline [cytosol] -> homoserine [cytosol] + Na+ [cytosol] + proline [extracellular]
   Genes: SLC7A6
   Evidence: PMID 14770309, 14770310

875. MAR05705
   homoserine [cytosol] + Na+ [extracellular] + tyrosine [extracellular] -> homoserine [extracellular] + Na+ [cytosol] + tyrosine [cytosol]
   Genes: SLC7A6
   Evidence: PMID 14770309, 14770310

876. MAR05809
   homoserine [extracellular] + Na+ [extracellular] + valine [cytosol] -> homoserine [cytosol] + Na+ [cytosol] + valine [extracellular]
   Genes: SLC7A6
   Evidence: PMID 14770309, 14770310

877. MAR05735
   homoserine [cytosol] + leucine [extracellular] + Na+ [extracellular] -> homoserine [extracellular] + leucine [cytosol] + Na+ [cytosol]
   Genes: SLC7A6
   Evidence: PMID 14770309, 14770310

878. MAR05810
   homoserine [extracellular] + Na+ [extracellular] + threonine [cytosol] -> homoserine [cytosol] + Na+ [cytosol] + threonine [extracellular]
   Genes: SLC7A6
   Evidence: PMID 14770309, 14770310

879. MAR05750
   homoserine [cytosol] + Na+ [extracellular] + proline [extracellular] -> homoserine [extracellular] + Na+ [cytosol] + proline [cytosol]
   Genes: SLC7A6
   Evidence: PMID 14770309, 14770310

880. MAR05811
   homoserine [extracellular] + isoleucine [cytosol] + Na+ [extracellular] -> homoserine [cytosol] + isoleucine [extracellular] + Na+ [cytosol]
   Genes: SLC7A6
   Evidence: PMID 14770309, 14770310

881. MAR05780
   homoserine [cytosol] + Na+ [extracellular] + valine [extracellular] -> homoserine [extracellular] + Na+ [cytosol] + valine [cytosol]
   Genes: SLC7A6
   Evidence: PMID 14770309, 14770310

882. MAR05897
   homoserine [extracellular] + lysine [cytosol] + Na+ [extracellular] -> homoserine [cytosol] + lysine [extracellular] + Na+ [cytosol]
   Genes: SLC7A6
   Evidence: PMID 14770309, 14770310

883. MAR05795
   homoserine [cytosol] + Na+ [extracellular] + threonine [extracellular] -> homoserine [extracellular] + Na+ [cytosol] + threonine [cytosol]
   Genes: SLC7A6
   Evidence: PMID 14770309, 14770310

884. MAR05899
   homoserine [extracellular] + Na+ [extracellular] + ornithine [cytosol] -> homoserine [cytosol] + Na+ [cytosol] + ornithine [extracellular]
   Genes: SLC7A6
   Evidence: PMID 14770309, 14770310

885. MAR05826
   homoserine [cytosol] + isoleucine [extracellular] + Na+ [extracellular] -> homoserine [extracellular] + isoleucine [cytosol] + Na+ [cytosol]
   Genes: SLC7A6
   Evidence: PMID 14770309, 14770310

886. MAR06379
   homoserine [extracellular] + Na+ [extracellular] -> homoserine [cytosol] + Na+ [cytosol]
   Genes: SLC7A2 or SLC7A1 or SLC7A3
   Evidence: PMID 12845534, 10823827, 11452978, 15632147 Closed in the default model.

887. MAR05921
   homoserine [cytosol] + lysine [extracellular] -> homoserine [extracellular] + lysine [cytosol]
   Genes: SLC7A9 and SLC7A6 and SLC3A1
   Evidence: PMID 14770309, 14770310

888. MAR06383
   H+ [cytosol] + homoserine [extracellular] + Na+ [extracellular] -> H+ [extracellular] + homoserine [cytosol] + Na+ [cytosol]
   Genes: SLC7A2 or SLC7A1 or SLC7A3
   Evidence: PMID 12845534 Closed in the default model.

889. MAR05953
   homoserine [cytosol] + ornithine [extracellular] -> homoserine [extracellular] + ornithine [cytosol]
   Genes: SLC7A9 and SLC7A6 and SLC3A1
   Evidence: PMID 14770309, 14770310

890. MAR05844
   Na+ [extracellular] + ornithine [cytosol] + serine [extracellular] -> Na+ [cytosol] + ornithine [extracellular] + serine [cytosol]
   Genes: SLC7A6
   Evidence: PMID 14770309, 14770310

891. MAR05094
   ornithine [extracellular] -> ornithine [cytosol]
   Genes: SLC7A2 or SLC38A4 or SLC7A1 or SLC7A3
   Evidence: PMID 14770310, 11004451, 15465786, 16082501, 17466261, 7718542, 10049700, 10072483, 10391915, 10574970, 11311135, 11389679, 11557028, 11564694, 11742812, 11827462, 12117417, 12824232, 14574404, 7690540, 9751058, 9759917, 12883891, 16288981, 1904693, 4424190, 6432599, 9868191 Closed in the default model.

892. MAR05849
   methionine [extracellular] + Na+ [extracellular] + ornithine [cytosol] -> methionine [cytosol] + Na+ [cytosol] + ornithine [extracellular]
   Genes: SLC7A6
   Evidence: PMID 14770309, 14770310

893. MAR05500
   methionine [cytosol] + serine [extracellular] <-> methionine [extracellular] + serine [cytosol]
   Genes: SLC7A5
   Evidence: PMID 14770309, 14770310

894. MAR05512
   methionine [cytosol] + tryptophan [extracellular] <-> methionine [extracellular] + tryptophan [cytosol]
   Genes: SLC7A5
   Evidence: PMID 14770309, 14770310

895. MAR05513
   methionine [cytosol] + phenylalanine [extracellular] <-> methionine [extracellular] + phenylalanine [cytosol]
   Genes: SLC7A5
   Evidence: PMID 14770309, 14770310

896. MAR05514
   methionine [cytosol] + tyrosine [extracellular] <-> methionine [extracellular] + tyrosine [cytosol]
   Genes: SLC7A5
   Evidence: PMID 14770309, 14770310

897. MAR05517
   methionine [cytosol] + proline [extracellular] <-> methionine [extracellular] + proline [cytosol]
   Genes: SLC7A5
   Evidence: PMID 14770309, 14770310

898. MAR05519
   methionine [cytosol] + valine [extracellular] <-> methionine [extracellular] + valine [cytosol]
   Genes: SLC7A5
   Evidence: PMID 14770309, 14770310

899. MAR05520
   methionine [cytosol] + threonine [extracellular] <-> methionine [extracellular] + threonine [cytosol]
   Genes: SLC7A5
   Evidence: PMID 14770309, 14770310

900. MAR05522
   isoleucine [cytosol] + methionine [extracellular] <-> isoleucine [extracellular] + methionine [cytosol]
   Genes: SLC7A5
   Evidence: PMID 14770309, 14770310

901. MAR05511
   isoleucine [cytosol] + serine [extracellular] <-> isoleucine [extracellular] + serine [cytosol]
   Genes: SLC7A5
   Evidence: PMID 14770309, 14770310

902. MAR05549
   isoleucine [cytosol] + tyrosine [extracellular] <-> isoleucine [extracellular] + tyrosine [cytosol]
   Genes: SLC7A5
   Evidence: PMID 14770309, 14770310

903. MAR05562
   isoleucine [cytosol] + leucine [extracellular] <-> isoleucine [extracellular] + leucine [cytosol]
   Genes: SLC7A5
   Evidence: PMID 14770309, 14770310

904. MAR05567
   isoleucine [cytosol] + proline [extracellular] <-> isoleucine [extracellular] + proline [cytosol]
   Genes: SLC7A5
   Evidence: PMID 14770309, 14770310

905. MAR05574
   isoleucine [cytosol] + valine [extracellular] <-> isoleucine [extracellular] + valine [cytosol]
   Genes: SLC7A5
   Evidence: PMID 14770309, 14770310

906. MAR05576
   isoleucine [cytosol] + threonine [extracellular] <-> isoleucine [extracellular] + threonine [cytosol]
   Genes: SLC7A5
   Evidence: PMID 14770309, 14770310

907. MAR05815
   isoleucine [extracellular] + Na+ [extracellular] + serine [cytosol] -> isoleucine [cytosol] + Na+ [cytosol] + serine [extracellular]
   Genes: SLC7A6
   Evidence: PMID 14770309, 14770310

908. MAR05532
   isoleucine [cytosol] + tryptophan [extracellular] -> isoleucine [extracellular] + tryptophan [cytosol]
   Genes: SLC7A5 or ABCA1
   Evidence: PMID 14770309, 14770310 Closed in the default model.

909. MAR05816
   isoleucine [extracellular] + methionine [cytosol] + Na+ [extracellular] -> isoleucine [cytosol] + methionine [extracellular] + Na+ [cytosol]
   Genes: SLC7A6
   Evidence: PMID 14770309, 14770310

910. MAR05541
   isoleucine [cytosol] + phenylalanine [extracellular] -> isoleucine [extracellular] + phenylalanine [cytosol]
   Genes: SLC7A5 or ABCA1
   Evidence: PMID 14770309, 14770310 Closed in the default model.

911. MAR05817
   isoleucine [extracellular] + Na+ [extracellular] + tryptophan [cytosol] -> isoleucine [cytosol] + Na+ [cytosol] + tryptophan [extracellular]
   Genes: SLC7A6
   Evidence: PMID 14770309, 14770310

912. MAR05646
   isoleucine [cytosol] + Na+ [extracellular] + serine [extracellular] -> isoleucine [extracellular] + Na+ [cytosol] + serine [cytosol]
   Genes: SLC7A6 or SLC7A5
   Evidence: PMID 14770309, 14770310

913. MAR05818
   isoleucine [extracellular] + Na+ [extracellular] + phenylalanine [cytosol] -> isoleucine [cytosol] + Na+ [cytosol] + phenylalanine [extracellular]
   Genes: SLC7A6
   Evidence: PMID 14770309, 14770310

914. MAR05661
   isoleucine [cytosol] + methionine [extracellular] + Na+ [extracellular] -> isoleucine [extracellular] + methionine [cytosol] + Na+ [cytosol]
   Genes: SLC7A6 or SLC7A5
   Evidence: PMID 14770309, 14770310

915. MAR05819
   isoleucine [extracellular] + Na+ [extracellular] + tyrosine [cytosol] -> isoleucine [cytosol] + Na+ [cytosol] + tyrosine [extracellular]
   Genes: SLC7A6
   Evidence: PMID 14770309, 14770310

916. MAR05676
   isoleucine [cytosol] + Na+ [extracellular] + tryptophan [extracellular] -> isoleucine [extracellular] + Na+ [cytosol] + tryptophan [cytosol]
   Genes: SLC7A6 or SLC7A5
   Evidence: PMID 14770309, 14770310

917. MAR05821
   isoleucine [extracellular] + leucine [cytosol] + Na+ [extracellular] -> isoleucine [cytosol] + leucine [extracellular] + Na+ [cytosol]
   Genes: SLC7A6
   Evidence: PMID 14770309, 14770310

918. MAR05691
   isoleucine [cytosol] + Na+ [extracellular] + phenylalanine [extracellular] -> isoleucine [extracellular] + Na+ [cytosol] + phenylalanine [cytosol]
   Genes: SLC7A6
   Evidence: PMID 14770309, 14770310

919. MAR05822
   isoleucine [extracellular] + Na+ [extracellular] + proline [cytosol] -> isoleucine [cytosol] + Na+ [cytosol] + proline [extracellular]
   Genes: SLC7A6
   Evidence: PMID 14770309, 14770310

920. MAR05706
   isoleucine [cytosol] + Na+ [extracellular] + tyrosine [extracellular] -> isoleucine [extracellular] + Na+ [cytosol] + tyrosine [cytosol]
   Genes: SLC7A6
   Evidence: PMID 14770309, 14770310

921. MAR05824
   isoleucine [extracellular] + Na+ [extracellular] + valine [cytosol] -> isoleucine [cytosol] + Na+ [cytosol] + valine [extracellular]
   Genes: SLC7A6
   Evidence: PMID 14770309, 14770310

922. MAR05736
   isoleucine [cytosol] + leucine [extracellular] + Na+ [extracellular] -> isoleucine [extracellular] + leucine [cytosol] + Na+ [cytosol]
   Genes: SLC7A6
   Evidence: PMID 14770309, 14770310

923. MAR05825
   isoleucine [extracellular] + Na+ [extracellular] + threonine [cytosol] -> isoleucine [cytosol] + Na+ [cytosol] + threonine [extracellular]
   Genes: SLC7A6
   Evidence: PMID 14770309, 14770310

924. MAR05751
   isoleucine [cytosol] + Na+ [extracellular] + proline [extracellular] -> isoleucine [extracellular] + Na+ [cytosol] + proline [cytosol]
   Genes: SLC7A6
   Evidence: PMID 14770309, 14770310

925. MAR05902
   isoleucine [extracellular] + lysine [cytosol] + Na+ [extracellular] -> isoleucine [cytosol] + lysine [extracellular] + Na+ [cytosol]
   Genes: SLC7A6
   Evidence: PMID 14770309, 14770310

926. MAR05781
   isoleucine [cytosol] + Na+ [extracellular] + valine [extracellular] -> isoleucine [extracellular] + Na+ [cytosol] + valine [cytosol]
   Genes: SLC7A6
   Evidence: PMID 14770309, 14770310

927. MAR05904
   isoleucine [extracellular] + Na+ [extracellular] + ornithine [cytosol] -> isoleucine [cytosol] + Na+ [cytosol] + ornithine [extracellular]
   Genes: SLC7A6
   Evidence: PMID 14770309, 14770310

928. MAR05796
   isoleucine [cytosol] + Na+ [extracellular] + threonine [extracellular] -> isoleucine [extracellular] + Na+ [cytosol] + threonine [cytosol]
   Genes: SLC7A6
   Evidence: PMID 14770309, 14770310

929. MAR09594
   chloride [extracellular] + isoleucine [extracellular] + 2 Na+ [extracellular] -> chloride [cytosol] + isoleucine [cytosol] + 2 Na+ [cytosol]
   Genes: SLC6A9 or SLC6A14 Closed in the default model.

930. MAR05922
   isoleucine [cytosol] + lysine [extracellular] -> isoleucine [extracellular] + lysine [cytosol]
   Genes: SLC7A9 and SLC7A6 and SLC3A1
   Evidence: PMID 14770309, 14770310

931. Iso-Leucine Transport by B0At3
   chloride [extracellular] + isoleucine [extracellular] + Na+ [extracellular] -> chloride [cytosol] + isoleucine [cytosol] + Na+ [cytosol]
   Genes: CLTRN and SLC6A18 Closed in the default model.

932. MAR05954
   isoleucine [cytosol] + ornithine [extracellular] -> isoleucine [extracellular] + ornithine [cytosol]
   Genes: SLC7A9 and SLC7A6 and SLC3A1
   Evidence: PMID 14770309, 14770310

933. MAR05854
   Na+ [extracellular] + ornithine [cytosol] + tryptophan [extracellular] -> Na+ [cytosol] + ornithine [extracellular] + tryptophan [cytosol]
   Genes: SLC7A6
   Evidence: PMID 14770309, 14770310

934. MAR05942
   ornithine [extracellular] + serine [cytosol] -> ornithine [cytosol] + serine [extracellular]
   Genes: SLC7A9 and SLC7A6 and SLC3A1
   Evidence: PMID 14770309, 14770310

935. MAR05859
   Na+ [extracellular] + ornithine [cytosol] + phenylalanine [extracellular] -> Na+ [cytosol] + ornithine [extracellular] + phenylalanine [cytosol]
   Genes: SLC7A6
   Evidence: PMID 14770309, 14770310

936. MAR05943
   methionine [cytosol] + ornithine [extracellular] -> methionine [extracellular] + ornithine [cytosol]
   Genes: SLC7A9 and SLC7A6 and SLC3A1
   Evidence: PMID 14770309, 14770310

937. MAR05650
   methionine [extracellular] + Na+ [extracellular] + serine [cytosol] -> methionine [cytosol] + Na+ [cytosol] + serine [extracellular]
   Genes: SLC7A6 or SLC7A5
   Evidence: PMID 14770309, 14770310

938. MAR05635
   methionine [cytosol] + Na+ [extracellular] + serine [extracellular] -> methionine [extracellular] + Na+ [cytosol] + serine [cytosol]
   Genes: SLC7A6 or SLC7A5
   Evidence: PMID 14770309, 14770310

939. MAR05651
   methionine [extracellular] + Na+ [extracellular] + tryptophan [cytosol] -> methionine [cytosol] + Na+ [cytosol] + tryptophan [extracellular]
   Genes: SLC7A6 or SLC7A5
   Evidence: PMID 14770309, 14770310

940. MAR05666
   methionine [cytosol] + Na+ [extracellular] + tryptophan [extracellular] -> methionine [extracellular] + Na+ [cytosol] + tryptophan [cytosol]
   Genes: SLC7A6 or SLC7A5
   Evidence: PMID 14770309, 14770310

941. MAR05652
   methionine [extracellular] + Na+ [extracellular] + phenylalanine [cytosol] -> methionine [cytosol] + Na+ [cytosol] + phenylalanine [extracellular]
   Genes: SLC7A6 or SLC7A5
   Evidence: PMID 14770309, 14770310

942. MAR05681
   methionine [cytosol] + Na+ [extracellular] + phenylalanine [extracellular] -> methionine [extracellular] + Na+ [cytosol] + phenylalanine [cytosol]
   Genes: SLC7A6
   Evidence: PMID 14770309, 14770310

943. MAR05653
   methionine [extracellular] + Na+ [extracellular] + tyrosine [cytosol] -> methionine [cytosol] + Na+ [cytosol] + tyrosine [extracellular]
   Genes: SLC7A6 or SLC7A5
   Evidence: PMID 14770309, 14770310

944. MAR05696
   methionine [cytosol] + Na+ [extracellular] + tyrosine [extracellular] -> methionine [extracellular] + Na+ [cytosol] + tyrosine [cytosol]
   Genes: SLC7A6
   Evidence: PMID 14770309, 14770310

945. MAR05655
   leucine [cytosol] + methionine [extracellular] + Na+ [extracellular] -> leucine [extracellular] + methionine [cytosol] + Na+ [cytosol]
   Genes: SLC7A6 or SLC7A5
   Evidence: PMID 14770309, 14770310

946. MAR05725
   leucine [extracellular] + Na+ [extracellular] + serine [cytosol] -> leucine [cytosol] + Na+ [cytosol] + serine [extracellular]
   Genes: SLC7A6
   Evidence: PMID 14770309, 14770310

947. MAR05535
   leucine [cytosol] + phenylalanine [extracellular] -> leucine [extracellular] + phenylalanine [cytosol]
   Genes: SLC7A5 or ABCA1
   Evidence: PMID 14770309, 14770310 Closed in the default model.

948. MAR05726
   leucine [extracellular] + methionine [cytosol] + Na+ [extracellular] -> leucine [cytosol] + methionine [extracellular] + Na+ [cytosol]
   Genes: SLC7A6
   Evidence: PMID 14770309, 14770310

949. MAR05640
   leucine [cytosol] + Na+ [extracellular] + serine [extracellular] -> leucine [extracellular] + Na+ [cytosol] + serine [cytosol]
   Genes: SLC7A6 or SLC7A5
   Evidence: PMID 14770309, 14770310

950. MAR05727
   leucine [extracellular] + Na+ [extracellular] + tryptophan [cytosol] -> leucine [cytosol] + Na+ [cytosol] + tryptophan [extracellular]
   Genes: SLC7A6
   Evidence: PMID 14770309, 14770310

951. MAR05670
   leucine [cytosol] + Na+ [extracellular] + tryptophan [extracellular] -> leucine [extracellular] + Na+ [cytosol] + tryptophan [cytosol]
   Genes: SLC7A6 or SLC7A5
   Evidence: PMID 14770309, 14770310

952. MAR05728
   leucine [extracellular] + Na+ [extracellular] + phenylalanine [cytosol] -> leucine [cytosol] + Na+ [cytosol] + phenylalanine [extracellular]
   Genes: SLC7A6
   Evidence: PMID 14770309, 14770310

953. MAR05685
   leucine [cytosol] + Na+ [extracellular] + phenylalanine [extracellular] -> leucine [extracellular] + Na+ [cytosol] + phenylalanine [cytosol]
   Genes: SLC7A6
   Evidence: PMID 14770309, 14770310

954. MAR05729
   leucine [extracellular] + Na+ [extracellular] + tyrosine [cytosol] -> leucine [cytosol] + Na+ [cytosol] + tyrosine [extracellular]
   Genes: SLC7A6
   Evidence: PMID 14770309, 14770310

955. MAR05700
   leucine [cytosol] + Na+ [extracellular] + tyrosine [extracellular] -> leucine [extracellular] + Na+ [cytosol] + tyrosine [cytosol]
   Genes: SLC7A6
   Evidence: PMID 14770309, 14770310

956. MAR05731
   leucine [extracellular] + Na+ [extracellular] + proline [cytosol] -> leucine [cytosol] + Na+ [cytosol] + proline [extracellular]
   Genes: SLC7A6
   Evidence: PMID 14770309, 14770310

957. MAR05746
   leucine [cytosol] + Na+ [extracellular] + proline [extracellular] -> leucine [extracellular] + Na+ [cytosol] + proline [cytosol]
   Genes: SLC7A6
   Evidence: PMID 14770309, 14770310

958. MAR05733
   leucine [extracellular] + Na+ [extracellular] + valine [cytosol] -> leucine [cytosol] + Na+ [cytosol] + valine [extracellular]
   Genes: SLC7A6
   Evidence: PMID 14770309, 14770310

959. MAR05776
   leucine [cytosol] + Na+ [extracellular] + valine [extracellular] -> leucine [extracellular] + Na+ [cytosol] + valine [cytosol]
   Genes: SLC7A6
   Evidence: PMID 14770309, 14770310

960. MAR05734
   leucine [extracellular] + Na+ [extracellular] + threonine [cytosol] -> leucine [cytosol] + Na+ [cytosol] + threonine [extracellular]
   Genes: SLC7A6
   Evidence: PMID 14770309, 14770310

961. MAR05791
   leucine [cytosol] + Na+ [extracellular] + threonine [extracellular] -> leucine [extracellular] + Na+ [cytosol] + threonine [cytosol]
   Genes: SLC7A6
   Evidence: PMID 14770309, 14770310

962. MAR05874
   leucine [extracellular] + Na+ [extracellular] + ornithine [cytosol] -> leucine [cytosol] + Na+ [cytosol] + ornithine [extracellular]
   Genes: SLC7A6
   Evidence: PMID 14770309, 14770310

963. MAR05916
   leucine [cytosol] + lysine [extracellular] -> leucine [extracellular] + lysine [cytosol]
   Genes: SLC7A9 and SLC7A6 and SLC3A1
   Evidence: PMID 14770309, 14770310

964. MAR09595
   chloride [extracellular] + leucine [extracellular] + 2 Na+ [extracellular] -> chloride [cytosol] + leucine [cytosol] + 2 Na+ [cytosol]
   Genes: SLC6A9 or SLC6A14 Closed in the default model.

965. MAR05948
   leucine [cytosol] + ornithine [extracellular] -> leucine [extracellular] + ornithine [cytosol]
   Genes: SLC7A9 and SLC7A6 and SLC3A1
   Evidence: PMID 14770309, 14770310

966. Transport of L-Kynurenine, EC 5.1.3.1
   leucine [cytosol] + kynurenine [extracellular] <-> kynurenine [cytosol] + leucine [extracellular]
   Genes: SLC43A1

967. Transport of L-Kynurenine
   kynurenine [extracellular] <-> kynurenine [cytosol]
   Genes: SLC43A1 or SLC43A2

968. Leucine Transport by B0At3
   chloride [extracellular] + leucine [extracellular] + Na+ [extracellular] -> chloride [cytosol] + leucine [cytosol] + Na+ [cytosol]
   Genes: CLTRN and SLC6A18 Closed in the default model.

969. MAR05109
   leucine [cytosol] + H+ [inner mitochondria] -> H+ [mitochondria] + leucine [mitochondria] Closed in the default model.

970. Transport of L-Leucine, Mitochondrial, EC 1.1.1.28
   leucine [cytosol] <-> leucine [mitochondria]
   Evidence: PMID 11004451

971. Transport of 3, 4-Dihydroxy-L-Phenylalanine by Lat1 in Association with 4F2Hc, Across the Apical Surface of the Membranes
   L-dopa [extracellular] + leucine [cytosol] -> L-dopa [cytosol] + leucine [extracellular]
   Genes: SLC7A5 and SLC3A2
   Evidence: PMID 19035290, 12634921, 11901210

972. MAR08081
   L-dopa [cytosol] <-> L-dopa [extracellular]
   Genes: SLC16A10

973. Transport of 3-O-Methyldopa
   leucine [cytosol] + 3-O-methyldopa [extracellular] <-> 3-O-methyldopa [cytosol] + leucine [extracellular]
   Evidence: PMID 2095572

974. Transport of 3-Methoxy-Tyrosine into Mitochondrial
   3-O-methyldopa [cytosol] -> 3-O-methyldopa [mitochondria] Closed in the default model.

975. Transport of L-Cystine in Exchange of L-Leucine by B0, +At Transporter
   cystine [extracellular] + leucine [cytosol] -> cystine [cytosol] + leucine [extracellular]
   Genes: SLC7A9 and SLC3A1
   Evidence: PMID 10958334, 19184091, 18195088, 11546643 Closed in the default model.

976. Hydrolysis of Leucylleucine
   H2O + Leucylleucine <-> 2 leucine  (cytosol)
   Genes: LAP3
   Evidence: PMID 1908238, 1931152

977. Transport of Methyl-Histidine by System L Transport (Lat1), EC 3.1.1.4
   leucine [cytosol] + 3-Methylhistidine [extracellular] -> leucine [extracellular] + 3-Methylhistidine [cytosol]
   Evidence: PMID 2506342 Closed in the default model.

978. Transport of Methyl-Histidine by System N Transport, EC 3.1.1.4
   Na+ [cytosol] + 3-Methylhistidine [cytosol] <-> Na+ [extracellular] + 3-Methylhistidine [extracellular]
   Evidence: PMID 2506342

979. Transport of Methyl-Histidine by System L Transport (Lat2), EC 3.1.1.4
   phenylalanine [cytosol] + 3-Methylhistidine [extracellular] -> phenylalanine [extracellular] + 3-Methylhistidine [cytosol]
   Evidence: PMID 2506342 Closed in the default model.

980. MAR05319
   Na+ [extracellular] + phenylalanine [extracellular] -> Na+ [cytosol] + phenylalanine [cytosol]
   Genes: SLC7A2 or SLC38A1 or SLC38A2 or SLC38A4 or SLC7A1 or SLC7A3 or SLC6A19 or SLC6A14 Closed in the default model.

981. MAR05082
   phenylalanine [cytosol] -> phenylalanine [extracellular]
   Genes: (SLC7A8 and SLC3A2) or SLC7A2 or SLC7A5 or SLC16A10 or SLC36A1 or SLC7A1 or SLC43A1 or SLC7A7 or SLC7A3 or SLC43A2
   Evidence: PMID 12930836, 16288981, 911815, 10049700, 10574970, 11389679, 11557028, 11564694, 12824232, 14574404 Closed in the default model.

982. MAR05502
   phenylalanine [cytosol] + serine [extracellular] <-> phenylalanine [extracellular] + serine [cytosol]
   Genes: SLC7A5
   Evidence: PMID 14770309, 14770310

983. MAR05523
   phenylalanine [cytosol] + tryptophan [extracellular] <-> phenylalanine [extracellular] + tryptophan [cytosol]
   Genes: SLC7A5
   Evidence: PMID 14770309, 14770310

984. MAR05680
   Na+ [extracellular] + phenylalanine [extracellular] + serine [cytosol] -> Na+ [cytosol] + phenylalanine [cytosol] + serine [extracellular]
   Genes: SLC7A6
   Evidence: PMID 14770309, 14770310

985. MAR05533
   phenylalanine [cytosol] + tyrosine [extracellular] -> phenylalanine [extracellular] + tyrosine [cytosol]
   Genes: SLC7A5 or ABCA1
   Evidence: PMID 14770309, 14770310 Closed in the default model.

986. MAR05682
   Na+ [extracellular] + phenylalanine [extracellular] + tryptophan [cytosol] -> Na+ [cytosol] + phenylalanine [cytosol] + tryptophan [extracellular]
   Genes: SLC7A6
   Evidence: PMID 14770309, 14770310

987. MAR05536
   phenylalanine [cytosol] + proline [extracellular] -> phenylalanine [extracellular] + proline [cytosol]
   Genes: SLC7A5 or ABCA1
   Evidence: PMID 14770309, 14770310 Closed in the default model.

988. MAR05683
   Na+ [extracellular] + phenylalanine [extracellular] + tyrosine [cytosol] -> Na+ [cytosol] + phenylalanine [cytosol] + tyrosine [extracellular]
   Genes: SLC7A6
   Evidence: PMID 14770309, 14770310

989. MAR05538
   phenylalanine [cytosol] + valine [extracellular] -> phenylalanine [extracellular] + valine [cytosol]
   Genes: SLC7A5 or ABCA1
   Evidence: PMID 14770309, 14770310 Closed in the default model.

990. MAR05686
   Na+ [extracellular] + phenylalanine [extracellular] + proline [cytosol] -> Na+ [cytosol] + phenylalanine [cytosol] + proline [extracellular]
   Genes: SLC7A6
   Evidence: PMID 14770309, 14770310

991. MAR05539
   phenylalanine [cytosol] + threonine [extracellular] -> phenylalanine [extracellular] + threonine [cytosol]
   Genes: SLC7A5 or ABCA1
   Evidence: PMID 14770309, 14770310 Closed in the default model.

992. MAR05688
   Na+ [extracellular] + phenylalanine [extracellular] + valine [cytosol] -> Na+ [cytosol] + phenylalanine [cytosol] + valine [extracellular]
   Genes: SLC7A6
   Evidence: PMID 14770309, 14770310

993. MAR05637
   Na+ [extracellular] + phenylalanine [cytosol] + serine [extracellular] -> Na+ [cytosol] + phenylalanine [extracellular] + serine [cytosol]
   Genes: SLC7A6 or SLC7A5
   Evidence: PMID 14770309, 14770310

994. MAR05689
   Na+ [extracellular] + phenylalanine [extracellular] + threonine [cytosol] -> Na+ [cytosol] + phenylalanine [cytosol] + threonine [extracellular]
   Genes: SLC7A6
   Evidence: PMID 14770309, 14770310

995. MAR05667
   Na+ [extracellular] + phenylalanine [cytosol] + tryptophan [extracellular] -> Na+ [cytosol] + phenylalanine [extracellular] + tryptophan [cytosol]
   Genes: SLC7A6 or SLC7A5
   Evidence: PMID 14770309, 14770310

996. Transport of L-Phenylalanine by Atb0 Transporter
   chloride [extracellular] + 2 Na+ [extracellular] + phenylalanine [extracellular] -> chloride [cytosol] + 2 Na+ [cytosol] + phenylalanine [cytosol]
   Genes: SLC6A14
   Evidence: PMID 18195088 Closed in the default model.

997. MAR05698
   Na+ [extracellular] + phenylalanine [cytosol] + tyrosine [extracellular] -> Na+ [cytosol] + phenylalanine [extracellular] + tyrosine [cytosol]
   Genes: SLC7A6
   Evidence: PMID 14770309, 14770310

998. Transport of Phenylalanine by Y+Lat1 Or Y+Lat2 with Symport of H
   arginine [cytosol] + H+ [extracellular] + phenylalanine [extracellular] -> arginine [extracellular] + H+ [cytosol] + phenylalanine [cytosol]
   Genes: (SLC7A6 and SLC3A2) or (SLC7A7 and SLC3A2)
   Evidence: PMID 11546643, 18195088

999. MAR05743
   Na+ [extracellular] + phenylalanine [cytosol] + proline [extracellular] -> Na+ [cytosol] + phenylalanine [extracellular] + proline [cytosol]
   Genes: SLC7A6
   Evidence: PMID 14770309, 14770310

1000. Phenylalanine Transport by B0At3
   chloride [extracellular] + Na+ [extracellular] + phenylalanine [extracellular] -> chloride [cytosol] + Na+ [cytosol] + phenylalanine [cytosol]
   Genes: CLTRN and SLC6A18 Closed in the default model.

1001. MAR05773
   Na+ [extracellular] + phenylalanine [cytosol] + valine [extracellular] -> Na+ [cytosol] + phenylalanine [extracellular] + valine [cytosol]
   Genes: SLC7A6
   Evidence: PMID 14770309, 14770310

1002. MAR05089
   valine [cytosol] -> valine [extracellular]
   Genes: (SLC7A8 and SLC3A2) or SLC7A2 or SLC7A5 or SLC36A1 or SLC7A1 or SLC43A1 or SLC7A7 or SLC7A3 or SLC43A2
   Evidence: PMID 12930836, 16288981, 911815, 10049700, 10574970, 11389679, 11557028, 11564694, 12824232, 14574404 Closed in the default model.

1003. MAR05314
   Na+ [extracellular] + valine [extracellular] -> Na+ [cytosol] + valine [cytosol]
   Genes: SLC6A15 or SLC6A19 or SLC6A14
   Evidence: PMID 12930836, 17322374 Closed in the default model.

1004. MAR05508
   serine [cytosol] + valine [extracellular] <-> serine [extracellular] + valine [cytosol]
   Genes: SLC7A5
   Evidence: PMID 14770309, 14770310

1005. MAR05079
   serine [extracellular] -> serine [cytosol]
   Genes: (SLC7A8 and SLC3A2) or SLC7A2 or SLC7A5 or SLC36A1 or SLC7A10 or SLC7A1 or SLC43A1 or SLC7A7 or SLC7A3 or SLC43A2
   Evidence: PMID 12930836, 16288981, 911815, 10049700, 10574970, 11389679, 11557028, 11564694, 12824232, 14574404 Closed in the default model.

1006. MAR05501
   serine [cytosol] + tryptophan [extracellular] <-> serine [extracellular] + tryptophan [cytosol]
   Genes: SLC7A5
   Evidence: PMID 14770309, 14770310

1007. MAR05503
   serine [cytosol] + tyrosine [extracellular] <-> serine [extracellular] + tyrosine [cytosol]
   Genes: SLC7A5
   Evidence: PMID 14770309, 14770310

1008. MAR05506
   proline [cytosol] + serine [extracellular] <-> proline [extracellular] + serine [cytosol]
   Genes: SLC7A5
   Evidence: PMID 14770309, 14770310

1009. MAR05322
   Na+ [extracellular] + proline [extracellular] -> Na+ [cytosol] + proline [cytosol]
   Genes: SLC6A7 or SLC6A15 or SLC38A1 or SLC38A2 or SLC38A4 or SLC6A20
   Evidence: PMID 12845534, 10823827, 11452978, 15632147 Closed in the default model.

1010. MAR05087
   proline [cytosol] -> proline [extracellular]
   Genes: SLC7A2 or SLC7A8 or SLC7A5 or SLC36A1 or SLC7A1 or SLC43A1 or SLC7A7 or SLC7A3 or SLC43A2
   Evidence: PMID 12930836, 16288981, 911815, 10049700, 10574970, 11389679, 11557028, 11564694, 12824232, 14574404 Closed in the default model.

1011. MAR05544
   proline [cytosol] + tyrosine [extracellular] <-> proline [extracellular] + tyrosine [cytosol]
   Genes: SLC7A5
   Evidence: PMID 14770309, 14770310

1012. MAR05564
   proline [cytosol] + valine [extracellular] <-> proline [extracellular] + valine [cytosol]
   Genes: SLC7A5
   Evidence: PMID 14770309, 14770310

1013. MAR05565
   proline [cytosol] + threonine [extracellular] <-> proline [extracellular] + threonine [cytosol]
   Genes: SLC7A5
   Evidence: PMID 14770309, 14770310

1014. MAR05740
   Na+ [extracellular] + proline [extracellular] + serine [cytosol] -> Na+ [cytosol] + proline [cytosol] + serine [extracellular]
   Genes: SLC7A6
   Evidence: PMID 14770309, 14770310

1015. MAR05527
   proline [cytosol] + tryptophan [extracellular] -> proline [extracellular] + tryptophan [cytosol]
   Genes: SLC7A5 or ABCA1
   Evidence: PMID 14770309, 14770310 Closed in the default model.

1016. MAR05741
   methionine [cytosol] + Na+ [extracellular] + proline [extracellular] -> methionine [extracellular] + Na+ [cytosol] + proline [cytosol]
   Genes: SLC7A6
   Evidence: PMID 14770309, 14770310

1017. MAR05656
   methionine [extracellular] + Na+ [extracellular] + proline [cytosol] -> methionine [cytosol] + Na+ [cytosol] + proline [extracellular]
   Genes: SLC7A6 or SLC7A5
   Evidence: PMID 14770309, 14770310

1018. MAR05771
   methionine [cytosol] + Na+ [extracellular] + valine [extracellular] -> methionine [extracellular] + Na+ [cytosol] + valine [cytosol]
   Genes: SLC7A6
   Evidence: PMID 14770309, 14770310

1019. MAR05658
   methionine [extracellular] + Na+ [extracellular] + valine [cytosol] -> methionine [cytosol] + Na+ [cytosol] + valine [extracellular]
   Genes: SLC7A6 or SLC7A5
   Evidence: PMID 14770309, 14770310

1020. MAR05786
   methionine [cytosol] + Na+ [extracellular] + threonine [extracellular] -> methionine [extracellular] + Na+ [cytosol] + threonine [cytosol]
   Genes: SLC7A6
   Evidence: PMID 14770309, 14770310

1021. MAR05659
   methionine [extracellular] + Na+ [extracellular] + threonine [cytosol] -> methionine [cytosol] + Na+ [cytosol] + threonine [extracellular]
   Genes: SLC7A6 or SLC7A5
   Evidence: PMID 14770309, 14770310

1022. MAR05112
   methionine [cytosol] -> methionine [mitochondria]
   Evidence: PMID 911815, 12930836, 16288981 Closed in the default model.

1023. MAR05091
   threonine [extracellular] -> threonine [cytosol]
   Genes: (SLC7A8 and SLC3A2) or SLC7A2 or SLC7A5 or SLC36A1 or SLC7A10 or SLC7A1 or SLC43A1 or SLC7A7 or SLC7A3 or SLC43A2
   Evidence: PMID 12930836, 16288981, 911815, 10049700, 10574970, 11389679, 11557028, 11564694, 12824232, 14574404 Closed in the default model.

1024. MAR05509
   serine [cytosol] + threonine [extracellular] <-> serine [extracellular] + threonine [cytosol]
   Genes: SLC7A5
   Evidence: PMID 14770309, 14770310

1025. MAR05636
   Na+ [extracellular] + serine [extracellular] + tryptophan [cytosol] -> Na+ [cytosol] + serine [cytosol] + tryptophan [extracellular]
   Genes: SLC7A6 or SLC7A5
   Evidence: PMID 14770309, 14770310

1026. MAR05665
   Na+ [extracellular] + serine [cytosol] + tryptophan [extracellular] -> Na+ [cytosol] + serine [extracellular] + tryptophan [cytosol]
   Genes: SLC7A6 or SLC7A5
   Evidence: PMID 14770309, 14770310

1027. MAR05638
   Na+ [extracellular] + serine [extracellular] + tyrosine [cytosol] -> Na+ [cytosol] + serine [cytosol] + tyrosine [extracellular]
   Genes: SLC7A6 or SLC7A5
   Evidence: PMID 14770309, 14770310

1028. MAR05695
   Na+ [extracellular] + serine [cytosol] + tyrosine [extracellular] -> Na+ [cytosol] + serine [extracellular] + tyrosine [cytosol]
   Genes: SLC7A6
   Evidence: PMID 14770309, 14770310

1029. MAR05641
   Na+ [extracellular] + proline [cytosol] + serine [extracellular] -> Na+ [cytosol] + proline [extracellular] + serine [cytosol]
   Genes: SLC7A6 or SLC7A5
   Evidence: PMID 14770309, 14770310

1030. MAR05742
   Na+ [extracellular] + proline [extracellular] + tryptophan [cytosol] -> Na+ [cytosol] + proline [cytosol] + tryptophan [extracellular]
   Genes: SLC7A6
   Evidence: PMID 14770309, 14770310

1031. MAR05671
   Na+ [extracellular] + proline [cytosol] + tryptophan [extracellular] -> Na+ [cytosol] + proline [extracellular] + tryptophan [cytosol]
   Genes: SLC7A6 or SLC7A5
   Evidence: PMID 14770309, 14770310

1032. MAR05744
   Na+ [extracellular] + proline [extracellular] + tyrosine [cytosol] -> Na+ [cytosol] + proline [cytosol] + tyrosine [extracellular]
   Genes: SLC7A6
   Evidence: PMID 14770309, 14770310

1033. MAR05701
   Na+ [extracellular] + proline [cytosol] + tyrosine [extracellular] -> Na+ [cytosol] + proline [extracellular] + tyrosine [cytosol]
   Genes: SLC7A6
   Evidence: PMID 14770309, 14770310

1034. MAR05748
   Na+ [extracellular] + proline [extracellular] + valine [cytosol] -> Na+ [cytosol] + proline [cytosol] + valine [extracellular]
   Genes: SLC7A6
   Evidence: PMID 14770309, 14770310

1035. MAR05777
   Na+ [extracellular] + proline [cytosol] + valine [extracellular] -> Na+ [cytosol] + proline [extracellular] + valine [cytosol]
   Genes: SLC7A6
   Evidence: PMID 14770309, 14770310